One subsystem of 16bestgem Thalassiosira pseudonana, a genome-scale metabolic model of Thalassiosira pseudonana: 5 reactions and 33 genes.

1. NADP-acetaldehyde dehydrogenase
   an aldehyde + NADP+ + H2O → a carboxylate + NADPH + 2 H+  (cytosol)
   Genes: (THAPSDRAFT_21238) or (THAPSDRAFT_268550)

2. CoA-independent aldehyde dehydrogenase
   an aldehyde + NAD+ + H2O → a carboxylate + NADH + 2 H+  (cytosol)
   Genes: (THAPSDRAFT_21238) or (THAPSDRAFT_34368) or (THAPSDRAFT_268550 and THAPSDRAFT_25016) or (THAPS_35420) or (THAPSDRAFT_24233) or (THAPSDRAFT_268550) or (THAPSDRAFT_25016) or (THAPSDRAFT_268262) or (THAPSDRAFT_25495) or (THAPSDRAFT_32789)

3. inorganic polyphosphate/ATP-NAD kinase
   NAD+ + ATP → H+ + NADP+ + ADP  (cytosol)
   Genes: (THAPSDRAFT_34851) or (THAPSDRAFT_264364) or (THAPSDRAFT_261744) or (THAPSDRAFT_264718) or (THAPSDRAFT_260816)

4. ATP:NADH 2'-phosphotransferase
   NADH + ATP → H+ + NADPH + ADP  (cytosol)
   Genes: THAPSDRAFT_264364

5. NADH dehydrogenase (ubiquinone-8 )
   H+ + a ubiquinone + NADH → a ubiquinol + NAD+  (cytosol)
   Genes: (THAPSDRAFT_38261) or (THAPS_35642) or (THAPSDRAFT_8838) or (THAPSDRAFT_23249) or (THAPSDRAFT_34739) or (THAPS_6704) or (THAPSDRAFT_24653) or (THAPSDRAFT_26002) or (THAPSDRAFT_687) or (THAPSDRAFT_6361 and THAPSDRAFT_38312) or (THAPSDRAFT_36673) or (THAPSDRAFT_25692) or (THAPSDRAFT_21599) or (THAPSDRAFT_38602) or (THAPSDRAFT_36673 and THAPSDRAFT_38312 and THAPSDRAFT_6361 and THAPSDRAFT_687) or (THAPSDRAFT_2653) or (THAPSDRAFT_29850) or (THAPSDRAFT_735) or (THAPSDRAFT_24132)

Genes: THAPSDRAFT_21238, THAPSDRAFT_268550, THAPSDRAFT_34368, THAPSDRAFT_25016, THAPS_35420, THAPSDRAFT_24233, THAPSDRAFT_268262, THAPSDRAFT_25495, THAPSDRAFT_32789, THAPSDRAFT_34851, THAPSDRAFT_264364, THAPSDRAFT_261744, THAPSDRAFT_264718, THAPSDRAFT_260816, THAPSDRAFT_38261, THAPS_35642, THAPSDRAFT_8838, THAPSDRAFT_23249, THAPSDRAFT_34739, THAPS_6704, THAPSDRAFT_24653, THAPSDRAFT_26002, THAPSDRAFT_687, THAPSDRAFT_6361, THAPSDRAFT_38312, THAPSDRAFT_36673, THAPSDRAFT_25692, THAPSDRAFT_21599, THAPSDRAFT_38602, THAPSDRAFT_2653, THAPSDRAFT_29850, THAPSDRAFT_735, THAPSDRAFT_24132

Subsystem: mitochondrial NADPH production (yeast)